1496.5989.PATRIC.KEGGprot.bhi (csbl/cdifficile_diet_interactions): Chloroalkane and chloroalkene degradation
Organism: an organism or community that the file does not name
7 reactions and 9 genes.
The model file names no subsystems; reactions are grouped by the subsystem or pathway that their identifiers have in BiGG, VMH, KEGG or MetaCyc, so a group may be only a fragment of its pathway.
Gene identifiers with a prefix, such as pdc:CDIF630_03250, appear to be sequence matches in KEGG and can belong to other species.

1. cis-3-Chloro-2-propene-1-ol:NAD+ oxidoreductase (rxn14089_c), EC 1.1.1.1
   cis-3-Chloro-2-propene-1-ol + NAD <-> cis-3-Chloroallyl aldehyde + NADH + H+  (cytosol)
   Genes: pdc:CDIF630_03250 or pfu:PF0075 or pdc:CDIF630_03291 or cdf:CD630_03340 or toc:Toce_0214

2. rxn06890 (rxn06890_c), EC 1.2.1.3
   H2O + cis-3-Chloroallyl aldehyde -> cis-3-Chloroacrylic acid + 3 H+  (cytosol)
   Genes: cdf:CD630_22060

3. rxn03790 (rxn03790_c), EC 1.97.1.8
   PCE + H+ <-> TCE + Cl-  (cytosol)
   Genes: shal:SHALO_1495

4. rxn03792 (rxn03792_c), EC 1.97.1.8
   TCE + H+ <-> cis-1,2-Dichloroethene + Cl-  (cytosol)
   Genes: shal:SHALO_1495

5. rxn03791 (rxn03791_c), EC 1.97.1.8
   H+ + TCE <-> trans-1,2-Dichloroethene + Cl-  (cytosol)
   Genes: shal:SHALO_1495

6. Reduced Ferredoxin:Acetylene Oxidoreductase (Atp-Hydrolysing) (rxn06926_c), EC 1.18.6.1
   Ethyne + H2O + ATP + H+ + Reducedferredoxin <-> Ethylene + ADP + Phosphate + Oxidizedferredoxin  (cytosol)
   Genes: mzi:HWN40_01995 or metf:CFE53_03355

7. Chloroacetaldehyde:NAD+ oxidoreductase (rxn03598_c), EC 1.2.1.-, 1.2.1.3
   2-Chloroethanal + H2O + NAD <-> Chloroacetic acid + NADH + 2 H+  (cytosol)
   Genes: cdf:CD630_22060